pfal_T (Chenmengpin/computational-biology): Porphyrin Metabolism
Organism: Plasmodium falciparum 3D7
12 reactions and 26 genes.

1. 5-aminolevulinate synthase, EC 2.3.1.37
   Glycine + H+ + Succinyl-CoA => 5-Amino-4-oxopentanoate + CO2 + CoenzymeA  (mitochondria)
   Genes: ALAS

2. Ferrochelatase, EC 4.99.1.1
   Fe2+ + Protoporphyrin => 2 H+ + Protoheme  (cytosol)

3. HBD1
   Hemoglobin => 4 HemeBoxidized + Polypeptide  (lysosome)
   Genes: FP2B or FP3 or FP2A or PM6 or PM4 or PMI or PMII

4. HBD2
   568 H2O [lysosome] + Polypeptide [lysosome] => 72 L-Alanine [cytosol] + 12 L-Arginine [cytosol] + 20 L-Asparagine [cytosol] + 30 L-Aspartate [cytosol] + 6 L-Cysteine [cytosol] + 8 L-Glutamine [cytosol] + 24 L-Glutamate [cytosol] + 40 Glycine [cytosol] + 38 L-Histidine [cytosol] + 72 L-Leucine [cytosol] + 44 L-Lysine [cytosol] + 6 L-Methionine [cytosol] + 30 L-Phenylalanine [cytosol] + 28 L-Proline [cytosol] + 32 L-Serine [cytosol] + 32 L-Threonine [cytosol] + 6 L-Tryptophan [cytosol] + 12 L-Tyrosine [cytosol] + 62 L-Valine [cytosol]
   Genes: (PMI or PMII or PM4) and (FLN or FP3 or FP2A or FP2B) and (DPAP1 or DPAP2) and (M1AAP or APP) and (LAP or M18AAP or METAP1a or METAP1c or METAP1b or METAP2 or APP or SUB3 or SUB1 or SUB2 or EH2)

5. porphobilinogen synthase, EC 4.2.1.24
   2 5-Amino-4-oxopentanoate => H+ + 2 H2O + Porphobilinogen  (cytosol)

6. hydroxymethylbilane synthase, EC 2.5.1.61, 4.3.1.8
   H2O + 4 Porphobilinogen => Hydroxymethylbilane + 4 Ammonium  (cytosol)

7. uroporphyrinogen-III synthase, EC 4.2.1.75
   Hydroxymethylbilane => H2O + UroporphyrinogenIII  (cytosol)

8. uroporphyrinogen decarboxylase (uroporphyrinogen III), EC 4.1.1.37
   4 H+ + UroporphyrinogenIII => 4 CO2 + CoproporphyrinogenIII  (cytosol)

9. coproporphyrinogen oxidase (O2 required), EC 1.3.3.3
   CoproporphyrinogenIII + 2 H+ + O2 => 2 CO2 + 2 H2O + ProtoporphyrinogenIX  (cytosol)
   Genes: CPO

10. protoporphyrinogen oxidase (anaerobic), mitochondrial
   3 Nicotinamideadeninedinucleotidephosphate + ProtoporphyrinogenIX => 3 H+ + 3 Nicotinamideadeninedinucleotidephosphate-reduced + Protoporphyrin  (mitochondria)
   Genes: PPO

11. Ferrochelatase, mitochondrial, EC 4.99.1.1
   Fe2+ + Protoporphyrin => 2 H+ + Protoheme  (mitochondria)
   Genes: FC

12. uroporphyrinogen-I synthase, apicoplast
   Hydroxymethylbilane => H2O + UroporphyrinogenI  (apicoplast)